HOT1A3_DRAM_gapfill_model_SEED_model (wosnat/HOT1A3-model): Citrate cycle (TCA cycle)
Organism: an organism or community that the file does not name
12 reactions and 15 genes.
The model file names no subsystems; reactions are grouped by the subsystem or pathway that their identifiers have in BiGG, VMH, KEGG or MetaCyc, so a group may be only a fragment of its pathway.

1. (S)-malate:NAD+ oxidoreductase, EC 1.1.1.299, 1.1.1.37
   NAD + L-Malate <-> NADH + Oxaloacetate + H+  (cytosol_0)
   Genes: ACZ81_RS16730

2. acetyl CoA oxaloacetate C acetyltransferase thioester hydrolysing, EC 2.3.3.1, 2.3.3.16, 2.3.3.3
   H2O + Acetyl-CoA + Oxaloacetate -> CoA + H+ + Citrate  (cytosol_0)
   Genes: ACZ81_RS09770

3. citrate hydro lyase cis aconitate forming, EC 4.2.1.3, 4.2.1.4
   Citrate <-> H2O + cis-Aconitate  (cytosol_0)
   Genes: ACZ81_RS01640 or ACZ81_RS03455 or ACZ81_RS03425

4. isocitrate hydro lyase cis aconitate forming, EC 4.2.1.3
   Isocitrate <-> H2O + cis-Aconitate  (cytosol_0)
   Genes: ACZ81_RS01640 or ACZ81_RS03455 or ACZ81_RS03425

5. isocitrate hydro lyase cis aconitate forming, EC 4.2.1.3
   D-threo-Isocitric acid <-> H2O + cis-Aconitate  (cytosol_0)
   Genes: ACZ81_RS01640 or ACZ81_RS03455 or ACZ81_RS03425

6. Succinate:CoA ligase (ADP-forming), EC 6.2.1.5
   ATP + CoA + Succinate <-> ADP + Phosphate + Succinyl-CoA  (cytosol_0)
   Genes: ACZ81_RS09805 or ACZ81_RS09810

7. succinyl-CoA:enzyme N6-(dihydrolipoyl)lysine S-succinyltransferase, EC 2.3.1.61
   Succinyl-CoA + Dihydrolipoamide <-> CoA + S-Succinyldihydrolipoamide  (cytosol_0)
   Genes: ACZ81_RS09800

8. 3-Carboxy-1-hydroxypropyl-ThPP:lipoamde, EC 1.2.4.2
   Lipoamide + 3-Carboxy-1-hydroxypropyl-ThPP <-> TPP + S-Succinyldihydrolipoamide  (cytosol_0)
   Genes: ACZ81_RS09795

9. 2-Oxoglutarate:Thiamin diphosphate 2-oxidoreductase(decarboxylating, EC 1.2.4.2
   2-Oxoglutarate + TPP + H+ -> CO2 + 3-Carboxy-1-hydroxypropyl-ThPP  (cytosol_0)
   Genes: ACZ81_RS09795

10. Isocitrate:NAD+ oxidoreductase (decarboxylating), EC 1.1.1.286, 1.1.1.41
   NAD + Isocitrate -> NADH + CO2 + 2-Oxoglutarate  (cytosol_0)
   Genes: ACZ81_RS04740

11. S malate hydro lyase fumarate forming, EC 4.2.1.2
   L-Malate <-> H2O + Fumarate  (cytosol_0)
   Genes: ACZ81_RS10130

12. Succinate:ubiquinone oxidoreductase, EC 1.3.5.1
   Succinate + Q <-> Fumarate + QH2  (cytosol_0)
   Genes: ACZ81_RS09780 or ACZ81_RS09785 or ACZ81_RS09775 or ACZ81_RS09790